Cardiolipin Biosynthesis CL(12:0/16:1(9Z)/16:1(9Z)/20:1(11Z)) (SMP0006631, PW007429)

Organism: Saccharomyces cerevisiae
Category: Metabolite Pathway / Metabolic

Description
The biosynthesis of cardiolipin (CL) begins in the endoplasmic reticulum. Glycerone phosphate interacts with an NADPH resulting in the release of NADP and glycerol 3-phosphate. Glycerol 3-phosphate reacts with glycerol-3-phosphate O-acyltransferase resulting in the release of 1-acyl-sn-glycerol 3-phosphate (lysophosphatidic acid or LysoPA). The resulting compound reacts with an acyl-CoA via lysophosphatidate acyltransferase, resulting in the release of a phosphatidic acid (PA or 1,2-diacyl-sn-glycerol 3-phosphate). Phosphatidic acid is transported to the mitochondrial outer membrane. Once in, it gets transported into the mitochondrial inner membrane. The phosphatidic acid reacts with cytidine triphosphate through a phosphatidate cytidyltransferase resulting in the release of a CDP-diacylglycerol (CDP-DG). The resulting compound reacts with a glycerol 3-phosphate through a CDP-diacylglycerol-glycerol-3-phosphate 3-phosphatidyltransferase resulting in the release of cytidine monophosphate and phosphatidylglycerophosphate (PGP). PGP reacts with phosphatidylglycerophosphatase GEP4 resulting in the release of phosphatidylglycerol (PG). PG reacts with a CDP-DG through a cardiolipin synthase resulting in the release of CL and cytidine monophosphate. Cardiolipin remodelling begins with the removal of an acyl chain to form 1-monolysocardiolipin (1-MLCL) via the lipase Cld1p. This is followed by the enzyme Taz1p transferring an acyl chain from a phospholipid (e.g. phosphatidylcholine) to reform cardiolipin.

Proteins
Glycerol-3-phosphate O-acyltransferase 2 (GPT2, P36148); Glycerol-3-phosphate O-acyltransferase 1 (SCT1, P32784); acyl-CoA:lyso-phospholipid acyltransferase (ALE1, Q08548); Probable 1-acyl-sn-glycerol-3-phosphate acyltransferase (SLC1, P33333); Lipase 4 (TGL4, P36165); Lysophosphatidic acid:oleoyl-CoA acyltransferase 1 (LOA1, Q06508); Lipase 5 (TGL5, Q12043); CDP-diacylglycerol--glycerol-3-phosphate 3-phosphatidyltransferase (PGS1, P25578); Phosphatidate cytidylyltransferase, mitochondrial (TAM41, P53230); Phosphatidylglycerophosphatase GEP4, mitochondrial (GEP4, P38812); Protein UPS1, mitochondrial (UPS1, Q05776); Mitochondrial distribution and morphology protein 34 (MDM34, P53083); Phosphatidate cytidylyltransferase (CDS1, P38221); Mitochondrial distribution and morphology protein 35 (MDM35, O60200); Maintenance of mitochondrial morphology protein 1 (MMM1, P41800); Mitochondrial distribution and morphology protein 10 (MDM10, P18409); Mitochondrial distribution and morphology protein 12 (MDM12, Q92328); Cardiolipin synthase (CMP-forming) (CRD1, Q07560); lipase Cldp1 (CENPK1137D_3078, N1P9W4); transacylase Taz1p (CENPK1137D_1833, N1NWI7)

Metabolites
(2E)-Hexadecenoyl-CoA; 1-MLCL(0:0/12:0/16:1(9Z)/16:1(9Z)); 1-palmitoylglycerol 3-phosphate; 2-MLCL(12:0/16:1(9Z)/16:1(9Z)/0:0); CDP-DG(12:0/16:1(9Z)); CDP-DG(16:1(9Z)/20:1(11Z)); CL(12:0/16:1(9Z)/16:1(9Z)/20:1(11Z)); Coenzyme A; Cytidine monophosphate; Cytidine triphosphate; Glycerol 3-phosphate; Glycerone phosphate; Hydrogen Ion; NADP; NADPH; PA(12:0/16:1(9Z)); PG(16:0/16:0); PGP(16:0/16:0); Palmityl-CoA; Phosphate; Pyrophosphate; Water

Reactions
1. Hydrogen Ion + Glycerone phosphate + NADPH => NADP + Glycerol 3-phosphate
2. (2E)-Hexadecenoyl-CoA + Glycerol 3-phosphate => Coenzyme A + 1-palmitoylglycerol 3-phosphate; enzyme: Glycerol-3-phosphate O-acyltransferase (GPT2, SCT1)
3. Palmityl-CoA + 1-palmitoylglycerol 3-phosphate => Coenzyme A + PA(12:0/16:1(9Z)); enzyme: oleoyl-CoA: lysophosphatidate acyltransferase (LOA1, ALE1, TGL4, SLC1, TGL5)
4. Transport: PA(12:0/16:1(9Z)) [Endoplasmic Reticulum] => PA(12:0/16:1(9Z)) [Mitochondrial Outer Membrane]; transporter: ERMES COMPLEX (MMM1, MDM12, MDM10, MDM34)
5. Transport: PA(12:0/16:1(9Z)) [Mitochondrial Outer Membrane] => PA(12:0/16:1(9Z)) [Inner Membrane]; transporter: Ups1/Mdm35p heterodimer (UPS1, MDM35)
6. PA(12:0/16:1(9Z)) + Cytidine triphosphate + Hydrogen Ion => CDP-DG(12:0/16:1(9Z)) + Pyrophosphate; enzyme: Phosphatidate cytidylyltransferase (CDS1, TAM41); EC 2.7.7.41
7. CDP-DG(12:0/16:1(9Z)) + Glycerol 3-phosphate => Cytidine monophosphate + PGP(16:0/16:0) + Hydrogen Ion; enzyme: CDP-diacylglycerol--glycerol-3-phosphate 3-phosphatidyltransferase (PGS1); EC 2.7.8.5
8. Water + PGP(16:0/16:0) => PG(16:0/16:0) + Phosphate; enzyme: Phosphatidylglycerophosphatase GEP4, mitochondrial (GEP4); EC 3.1.3.27
9. PG(16:0/16:0) + CDP-DG(16:1(9Z)/20:1(11Z)) => Cytidine monophosphate + Hydrogen Ion + CL(12:0/16:1(9Z)/16:1(9Z)/20:1(11Z)); enzyme: Cardiolipin synthase (CMP-forming) (CRD1); EC 2.7.8.41
10. CL(12:0/16:1(9Z)/16:1(9Z)/20:1(11Z)) => CL(12:0/16:1(9Z)/16:1(9Z)/20:1(11Z)) (the change is not specified)
11. CL(12:0/16:1(9Z)/16:1(9Z)/20:1(11Z)) => 1-MLCL(0:0/12:0/16:1(9Z)/16:1(9Z)); enzyme: lipase Cldp1 (CENPK1137D_3078)
12. 1-MLCL(0:0/12:0/16:1(9Z)/16:1(9Z)) => 2-MLCL(12:0/16:1(9Z)/16:1(9Z)/0:0)
13. 2-MLCL(12:0/16:1(9Z)/16:1(9Z)/0:0) => 2-MLCL(12:0/16:1(9Z)/16:1(9Z)/0:0) (the change is not specified)
14. 2-MLCL(12:0/16:1(9Z)/16:1(9Z)/0:0) => CL(12:0/16:1(9Z)/16:1(9Z)/20:1(11Z)); enzyme: transacylase Taz1p (CENPK1137D_1833)

References
PMID 8196651, PMID 7961476, PMID 15210723, PMID 7476212, PMID 8789261, PMID 9169874, PMID 11544256, PMID 8196765, PMID 24374639, PMID 7608137, PMID 1332308, PMID 8972579, PMID 8203164